ecModel (SysBioChalmers/EnzymeConstrained_humanModels): Transport reactions (part 7 of 15)
Organism: Homo sapiens
3174 reactions and 329 genes.

1273. Glycoursodeoxycholic acid 3-sulfate via bicarbonate countertransport (reversible) (GUDCA3St_REV)
   HCO3- [extracellular] + Glycoursodeoxycholic acid 3-sulfate [cytosol] -> HCO3- [cytosol] + Glycoursodeoxycholic acid 3-sulfate [extracellular]
   Genes: SLCO1B3

1274. Glycoursodeoxycholic acid 3-sulfate via bicarbonate countertransport (GUDCA3St)
   HCO3- [cytosol] + Glycoursodeoxycholic acid 3-sulfate [extracellular] -> HCO3- [extracellular] + Glycoursodeoxycholic acid 3-sulfate [cytosol]
   Genes: SLCO1B3

1275. Glycoursodeoxycholic acid 3-sulfate ABC bile acid transporter (GUDCA3Sabc)
   ATP [cytosol] + H2O [cytosol] + Glycoursodeoxycholic acid 3-sulfate [cytosol] -> ADP [cytosol] + H+ [cytosol] + Pi [cytosol] + Glycoursodeoxycholic acid 3-sulfate [extracellular]
   Genes: ABCC2 or ABCC3 or ABCG2 or ABCC4

1276. hyocholic acid transport via bicarbonate countertransport (reversible) (HYOCHOLt_REV)
   HCO3- [extracellular] + Hyocholic acid; gamma-Muricholate [cytosol] -> HCO3- [cytosol] + Hyocholic acid; gamma-Muricholate [extracellular]
   Genes: SLC51A

1277. hyocholic acid transport via bicarbonate countertransport (HYOCHOLt)
   HCO3- [cytosol] + Hyocholic acid; gamma-Muricholate [extracellular] -> HCO3- [extracellular] + Hyocholic acid; gamma-Muricholate [cytosol]
   Genes: SLC51A

1278. hyocholic acid ABC bile acid transporter (HYOCHOLabc)
   ATP [cytosol] + H2O [cytosol] + Hyocholic acid; gamma-Muricholate [cytosol] -> ADP [cytosol] + H+ [cytosol] + Pi [cytosol] + Hyocholic acid; gamma-Muricholate [extracellular]
   Genes: ABCC2 or ABCC3

1279. Isochenodeoxycholic acid transport via bicarbonate countertransport (reversible) (ICDCHOLt_REV)
   HCO3- [extracellular] + Isochenodeoxycholic acid; 3beta,7alpha-Dihydroxy-5beta-cholanic acid [cytosol] -> HCO3- [cytosol] + Isochenodeoxycholic acid; 3beta,7alpha-Dihydroxy-5beta-cholanic acid [extracellular]
   Genes: SLC51A

1280. Isochenodeoxycholic acid transport via bicarbonate countertransport (ICDCHOLt)
   HCO3- [cytosol] + Isochenodeoxycholic acid; 3beta,7alpha-Dihydroxy-5beta-cholanic acid [extracellular] -> HCO3- [extracellular] + Isochenodeoxycholic acid; 3beta,7alpha-Dihydroxy-5beta-cholanic acid [cytosol]
   Genes: SLC51A

1281. Isochenodeoxycholic acid ABC bile acid transporter (ICDCHOLabc)
   ATP [cytosol] + H2O [cytosol] + Isochenodeoxycholic acid; 3beta,7alpha-Dihydroxy-5beta-cholanic acid [cytosol] -> ADP [cytosol] + H+ [cytosol] + Pi [cytosol] + Isochenodeoxycholic acid; 3beta,7alpha-Dihydroxy-5beta-cholanic acid [extracellular]
   Genes: ABCC2 or ABCC3 or ABCC4

1282. Isocholic acid transport via bicarbonate countertransport (reversible) (ISOCHOLt_REV)
   HCO3- [extracellular] + Isochenodeoxycholic acid; 3beta,7alpha,12alpha-Trihydroxy-5beta-cholanic acid [cytosol] -> HCO3- [cytosol] + Isochenodeoxycholic acid; 3beta,7alpha,12alpha-Trihydroxy-5beta-cholanic acid [extracellular]
   Genes: SLC51A

1283. Isocholic acid transport via bicarbonate countertransport (ISOCHOLt)
   HCO3- [cytosol] + Isochenodeoxycholic acid; 3beta,7alpha,12alpha-Trihydroxy-5beta-cholanic acid [extracellular] -> HCO3- [extracellular] + Isochenodeoxycholic acid; 3beta,7alpha,12alpha-Trihydroxy-5beta-cholanic acid [cytosol]
   Genes: SLC51A

1284. Isocholic acid ABC bile acid transporter (ISOCHOLabc)
   ATP [cytosol] + H2O [cytosol] + Isochenodeoxycholic acid; 3beta,7alpha,12alpha-Trihydroxy-5beta-cholanic acid [cytosol] -> ADP [cytosol] + H+ [cytosol] + Pi [cytosol] + Isochenodeoxycholic acid; 3beta,7alpha,12alpha-Trihydroxy-5beta-cholanic acid [extracellular]
   Genes: ABCC2 or ABCC3 or ABCC4

1285. Lithocholic acid 3-sulfate transport via bicarbonate countertransport (reversible) (LCA3St_REV)
   HCO3- [extracellular] + Lithocholic acid 3-sulfate [cytosol] -> HCO3- [cytosol] + Lithocholic acid 3-sulfate [extracellular]
   Genes: SLCO1B3

1286. Lithocholic acid 3-sulfate transport via bicarbonate countertransport (LCA3St)
   HCO3- [cytosol] + Lithocholic acid 3-sulfate [extracellular] -> HCO3- [extracellular] + Lithocholic acid 3-sulfate [cytosol]
   Genes: SLCO1B3

1287. Lithocholic acid 3-sulfate ABC bile acid transporter (LCA3Sabc)
   ATP [cytosol] + H2O [cytosol] + Lithocholic acid 3-sulfate [cytosol] -> ADP [cytosol] + H+ [cytosol] + Pi [cytosol] + Lithocholic acid 3-sulfate [extracellular]
   Genes: ABCC2 or ABCC3 or ABCG2 or ABCC4

1288. Taurocholic acid 3-sulfate transport via bicarbonate countertransport (reversible) (TCA3St_REV)
   HCO3- [extracellular] + Taurocholic acid 3-sulfate [cytosol] -> HCO3- [cytosol] + Taurocholic acid 3-sulfate [extracellular]
   Genes: SLCO1B3

1289. HMR_4946
   2 HCO3- [cytosol] + sulfate [extracellular] -> 2 HCO3- [extracellular] + sulfate [cytosol]
   Genes: SLC26A1 or SLC26A7 or SLC26A2

1290. Taurochenodeoxycholic acid 3-sulfate transport via bicarbonate countertransport (reversible) (TCDCA3St_REV)
   HCO3- [extracellular] + Taurochenodeoxycholic acid 3-sulfate [cytosol] -> HCO3- [cytosol] + Taurochenodeoxycholic acid 3-sulfate [extracellular]
   Genes: SLCO1B3

1291. HMR_5432
   HCO3- [cytosol] + Na+ [cytosol] -> HCO3- [extracellular] + Na+ [extracellular]
   Genes: SLC4A7

1292. Taurodeoxycholic acid 3-sulfate transport via bicarbonate countertransport (reversible) (TDCA3St_REV)
   HCO3- [extracellular] + Taurodeoxycholic acid 3-sulfate [cytosol] -> HCO3- [cytosol] + Taurodeoxycholic acid 3-sulfate [extracellular]
   Genes: SLCO1B3

1293. HMR_5448
   HCO3- [cytosol] + 2 Na+ [cytosol] -> HCO3- [extracellular] + 2 Na+ [extracellular]
   Genes: SLC4A4

1294. taurohyocholic acid transport via bicarbonate countertransport (reversible) (THYOCHOLt_REV)
   HCO3- [extracellular] + Taurohyocholic acid; N-(3alpha,6alpha,7alpha-Trihydroxy-5beta-cholan-24-oyl)taurine [cytosol] -> HCO3- [cytosol] + Taurohyocholic acid; N-(3alpha,6alpha,7alpha-Trihydroxy-5beta-cholan-24-oyl)taurine [extracellular]
   Genes: SLC51A

1295. HMR_6085
   glycoursodeoxycholate [extracellular] + HCO3- [cytosol] + S-glutathionyl-ethacrynic acid [cytosol] -> glycoursodeoxycholate [cytosol] + HCO3- [extracellular] + S-glutathionyl-ethacrynic acid [extracellular]
   Genes: SLCO1A2 and SLCO1B3

1296. Tauroursodeoxycholic acid 3-sulfate transport via bicarbonate countertransport (reversible) (TUDCA3St_REV)
   HCO3- [extracellular] + Tauroursodeoxycholic acid 3-sulfate [cytosol] -> HCO3- [cytosol] + Tauroursodeoxycholic acid 3-sulfate [extracellular]
   Genes: SLCO1B3

1297. HMR_6091
   HCO3- [cytosol] + S-glutathionyl-ethacrynic acid [cytosol] + sulfotaurolithocholate [extracellular] -> HCO3- [extracellular] + S-glutathionyl-ethacrynic acid [extracellular] + sulfotaurolithocholate [cytosol]
   Genes: SLCO1A2 and SLCO1B3

1298. Ursocholic acid transport via bicarbonate countertransport (reversible) (UCHOLt_REV)
   HCO3- [extracellular] + Ursocholic acid; 3alpha,7beta,12alpha-Trihydroxy-5beta-cholan-24-oic acid; 3alpha,7beta,12alpha-Trihydroxy-5beta-cholanic acid; 7beta-Hydroxyisocholic acid; 7-Epicholic acid [cytosol] -> HCO3- [cytosol] + Ursocholic acid; 3alpha,7beta,12alpha-Trihydroxy-5beta-cholan-24-oic acid; 3alpha,7beta,12alpha-Trihydroxy-5beta-cholanic acid; 7beta-Hydroxyisocholic acid; 7-Epicholic acid [extracellular]
   Genes: SLC51A

1299. HMR_6096
   HCO3- [cytosol] + thyroxine [extracellular] -> HCO3- [extracellular] + thyroxine [cytosol]
   Genes: SLCO4A1

1300. Ursodeoxycholic acid 3-sulfate transport via bicarbonate countertransport (reversible) (UDCA3St_REV)
   HCO3- [extracellular] + Ursodeoxycholic acid 3-sulfate [cytosol] -> HCO3- [cytosol] + Ursodeoxycholic acid 3-sulfate [extracellular]
   Genes: SLCO1B3

1301. HMR_6098
   HCO3- [cytosol] + triiodothyronine [extracellular] -> HCO3- [extracellular] + triiodothyronine [cytosol]
   Genes: SLCO4A1

1302. Ursodeoxycholic acid transport via bicarbonate countertransport (reversible) (UDCHOLt_REV)
   HCO3- [extracellular] + ursodeoxycholate [cytosol] -> HCO3- [cytosol] + ursodeoxycholate [extracellular]
   Genes: SLC51A

1303. HMR_6101
   HCO3- [cytosol] + prostaglandin E2 [extracellular] -> HCO3- [extracellular] + prostaglandin E2 [cytosol]
   Genes: SLCO4A1 or SLCO3A1

1304. HMR_8935
   ATP [cytosol] + H2O [cytosol] + prostaglandin E2 [cytosol] -> ADP [cytosol] + Pi [cytosol] + prostaglandin E2 [extracellular]
   Genes: ABCC4

1305. HMR_6246
   prostaglandin E2 [extracellular] -> prostaglandin E2 [cytosol]
   Genes: SLCO3A1

1306. Prostaglandine E2 Transport (ATP-Dependent) (PROSTGE2t3)
   ATP [cytosol] + H2O [cytosol] + prostaglandin E2 [cytosol] -> ADP [cytosol] + H+ [cytosol] + Pi [cytosol] + prostaglandin E2 [extracellular]
   Genes: ABCC4

1307. HMR_6131
   estrone 3-sulfate [extracellular] + HCO3- [cytosol] + S-glutathionyl-2-4-dinitrobenzene [cytosol] -> estrone 3-sulfate [cytosol] + HCO3- [extracellular] + S-glutathionyl-2-4-dinitrobenzene [extracellular]
   Genes: SLCO1B1

1308. HMR_6532
   2 chloride [extracellular] + HCO3- [cytosol] -> 2 chloride [cytosol] + HCO3- [extracellular]
   Genes: SLC26A6

1309. HMR_6534
   chloride [extracellular] + 2 HCO3- [cytosol] -> chloride [cytosol] + 2 HCO3- [extracellular]
   Genes: SLC26A7 or SLC26A2

1310. HMR_7651
   estradiol-17beta 3-glucuronide [extracellular] + HCO3- [cytosol] -> estradiol-17beta 3-glucuronide [cytosol] + HCO3- [extracellular]
   Genes: SLCO4A1

1311. HMR_7650
   ATP [cytosol] + estradiol-17beta 3-glucuronide [cytosol] + H2O [cytosol] -> ADP [cytosol] + estradiol-17beta 3-glucuronide [extracellular] + Pi [cytosol]
   Genes: ABCC4

1312. HMR_7649
   estradiol-17beta 3-glucuronide [cytosol] -> estradiol-17beta 3-glucuronide [endoplasmic reticulum]
   Genes: SLCO4A1

1313. (reversible) (HMR_7649_REV)
   estradiol-17beta 3-glucuronide [endoplasmic reticulum] -> estradiol-17beta 3-glucuronide [cytosol]
   Genes: SLCO4A1

1314. 17-Beta-D-Glucuronide Transport (ATP-Dependent) (ESTRADIOLGLCt2)
   ATP [cytosol] + estradiol-17beta 3-glucuronide [cytosol] + H2O [cytosol] -> ADP [cytosol] + estradiol-17beta 3-glucuronide [extracellular] + H+ [cytosol] + Pi [cytosol]
   Genes: ABCC4

1315. HMR_7902
   2 HCO3- [cytosol] + oxalate [extracellular] -> 2 HCO3- [extracellular] + oxalate [cytosol]
   Genes: SLC26A1 or SLC26A2

1316. HMR_6531
   2 chloride [extracellular] + oxalate [cytosol] -> 2 chloride [cytosol] + oxalate [extracellular]
   Genes: SLC26A6

1317. HMR_8736
   oxalate [cytosol] + 2 sulfate [extracellular] -> oxalate [extracellular] + 2 sulfate [cytosol]
   Genes: SLC26A6

1318. HMR_6530
   chloride [extracellular] + 2 sulfate [cytosol] -> chloride [cytosol] + 2 sulfate [extracellular]
   Genes: SLC26A6

1319. HMR_9590
   2 H+ [extracellular] + sulfate [extracellular] -> 2 H+ [cytosol] + sulfate [cytosol]
   Genes: SLC26A1 or SLC26A2

1320. Transport of Quinolinic Acid (QULNtr)
   sulfate [cytosol] + quinolinate [extracellular] -> quinolinate [cytosol] + sulfate [extracellular]
   Genes: SLC22A6

1321. Transport of Quinolinic Acid (reversible) (QULNtr_REV)
   quinolinate [cytosol] + sulfate [extracellular] -> sulfate [cytosol] + quinolinate [extracellular]
   Genes: SLC22A6

1322. (reversible) (HMR_4863_REV)
   succinate [mitochondria] + sulfate [cytosol] -> succinate [cytosol] + sulfate [mitochondria]
   Genes: SLC25A10

1323. HMR_4864
   succinate [cytosol] + sulfite [mitochondria] -> succinate [mitochondria] + sulfite [cytosol]
   Genes: SLC25A10

1324. HMR_4854
   fumarate [cytosol] + succinate [mitochondria] -> fumarate [mitochondria] + succinate [cytosol]
   Genes: SLC25A10

1325. HMR_3971
   fumarate [mitochondria] + Pi [cytosol] -> fumarate [cytosol] + Pi [mitochondria]
   Genes: SLC25A10

1326. HMR_4855
   fumarate [cytosol] + malate [mitochondria] -> fumarate [mitochondria] + malate [cytosol]
   Genes: SLC25A11

1327. (reversible) (HMR_4854_REV)
   fumarate [mitochondria] + succinate [cytosol] -> fumarate [cytosol] + succinate [mitochondria]
   Genes: SLC25A10

1328. HMR_6521
   fumarate [cytosol] + thiosulfate [mitochondria] -> fumarate [mitochondria] + thiosulfate [cytosol]
   Genes: SLC25A10

1329. (reversible) (HMR_4855_REV)
   fumarate [mitochondria] + malate [cytosol] -> fumarate [cytosol] + malate [mitochondria]
   Genes: SLC25A11

1330. HMR_8741
   fumarate [cytosol] + sulfite [mitochondria] -> fumarate [mitochondria] + sulfite [cytosol]
   Genes: SLC25A10

1331. (reversible) (HMR_6521_REV)
   fumarate [mitochondria] + thiosulfate [cytosol] -> fumarate [cytosol] + thiosulfate [mitochondria]
   Genes: SLC25A10

1332. HMR_8742
   fumarate [cytosol] + sulfate [mitochondria] -> fumarate [mitochondria] + sulfate [cytosol]
   Genes: SLC25A10

1333. (reversible) (HMR_8741_REV)
   fumarate [mitochondria] + sulfite [cytosol] -> fumarate [cytosol] + sulfite [mitochondria]
   Genes: SLC25A10

1334. (reversible) (HMR_3971_REV)
   fumarate [cytosol] + Pi [mitochondria] -> fumarate [mitochondria] + Pi [cytosol]
   Genes: SLC25A10

1335. (reversible) (HMR_8742_REV)
   fumarate [mitochondria] + sulfate [cytosol] -> fumarate [cytosol] + sulfate [mitochondria]
   Genes: SLC25A10

1336. HMR_4867
   malate [cytosol] + sulfate [mitochondria] -> malate [mitochondria] + sulfate [cytosol]
   Genes: SLC25A10

1337. HMR_4865
   malate [mitochondria] + Pi [cytosol] -> malate [cytosol] + Pi [mitochondria]
   Genes: SLC25A10

1338. HMR_4868
   malate [cytosol] + sulfite [mitochondria] -> malate [mitochondria] + sulfite [cytosol]
   Genes: SLC25A10

1339. HMR_6291
   H+ [cytosol] + isocitrate [cytosol] + malate [mitochondria] -> H+ [mitochondria] + isocitrate [mitochondria] + malate [cytosol]
   Genes: SLC25A1

1340. HMR_6297
   isocitrate [mitochondria] + PEP [cytosol] -> isocitrate [cytosol] + PEP [mitochondria]
   Genes: SLC25A1

1341. HMR_6292
   H+ [cytosol] + isocitrate [cytosol] + oxalate [mitochondria] -> H+ [mitochondria] + isocitrate [mitochondria] + oxalate [cytosol]
   Genes: SLC25A1

1342. Mitochondrial Carrier (Mc) Tcdb:2.A.29.7.2 (r0913)
   isocitrate [mitochondria] + malate [cytosol] -> isocitrate [cytosol] + malate [mitochondria]
   Genes: SLC25A1

1343. HMR_6986
   isocitrate [cytosol] -> isocitrate [peroxisome]

1344. (reversible) (HMR_6986_REV)
   isocitrate [peroxisome] -> isocitrate [cytosol]

1345. (reversible) (HMR_4972_REV)
   citrate [mitochondria] + isocitrate [cytosol] -> citrate [cytosol] + isocitrate [mitochondria]
   Genes: SLC25A1

1346. Citrate Transport, Mitochondrial (CITtam), EC 4.2.1.56
   citrate [cytosol] + malate [mitochondria] -> citrate [mitochondria] + malate [cytosol]
   Genes: SLC25A1

1347. Mitochondrial Carrier (Mc) Tcdb:2.A.29.7.2 (r2374)
   citrate [mitochondria] + oxalate [cytosol] -> citrate [cytosol] + oxalate [mitochondria]
   Genes: SLC25A1

1348. Mitochondrial Carrier (Mc) Tcdb:2.A.29.7.2 (r0915)
   citrate [cytosol] + succinate [mitochondria] -> citrate [mitochondria] + succinate [cytosol]
   Genes: SLC25A1

1349. Citrate Transport, Mitochondrial (reversible) (CITtam_REV), EC 4.2.1.56
   citrate [mitochondria] + malate [cytosol] -> citrate [cytosol] + malate [mitochondria]
   Genes: SLC25A1

1350. (reversible) (HMR_4971_REV)
   citrate [cytosol] + PEP [mitochondria] -> citrate [mitochondria] + PEP [cytosol]
   Genes: SLC25A1

1351. Mitochondrial Carrier (Mc) Tcdb:2.A.29.7.2 (reversible) (r0915_REV)
   citrate [mitochondria] + succinate [cytosol] -> citrate [cytosol] + succinate [mitochondria]
   Genes: SLC25A1

1352. (reversible) (HMR_6276_REV)
   cis-aconitate [mitochondria] + citrate [cytosol] -> cis-aconitate [cytosol] + citrate [mitochondria]
   Genes: SLC25A1

1353. HMR_6294
   cis-aconitate [cytosol] + H+ [cytosol] + succinate [mitochondria] -> cis-aconitate [mitochondria] + H+ [mitochondria] + succinate [cytosol]
   Genes: SLC25A1

1354. Mitochondrial Carrier (Mc) Tcdb:2.A.29.7.2 (r2378)
   cis-aconitate [mitochondria] + succinate [cytosol] -> cis-aconitate [cytosol] + succinate [mitochondria]
   Genes: SLC25A1

1355. HMR_6295
   cis-aconitate [cytosol] + H+ [cytosol] + malate [mitochondria] -> cis-aconitate [mitochondria] + H+ [mitochondria] + malate [cytosol]
   Genes: SLC25A1

1356. Mitochondrial Carrier (Mc) Tcdb:2.A.29.7.2 (r2379)
   cis-aconitate [mitochondria] + malate [cytosol] -> cis-aconitate [cytosol] + malate [mitochondria]
   Genes: SLC25A1

1357. HMR_6296
   cis-aconitate [cytosol] + H+ [cytosol] + oxalate [mitochondria] -> cis-aconitate [mitochondria] + H+ [mitochondria] + oxalate [cytosol]
   Genes: SLC25A1

1358. Mitochondrial Carrier (Mc) Tcdb:2.A.29.7.2 (r2380)
   cis-aconitate [mitochondria] + oxalate [cytosol] -> cis-aconitate [cytosol] + oxalate [mitochondria]
   Genes: SLC25A1

1359. (reversible) (HMR_6298_REV)
   cis-aconitate [cytosol] + PEP [mitochondria] -> cis-aconitate [mitochondria] + PEP [cytosol]
   Genes: SLC25A1

1360. (reversible) (HMR_6277_REV)
   cis-aconitate [mitochondria] + isocitrate [cytosol] -> cis-aconitate [cytosol] + isocitrate [mitochondria]
   Genes: SLC25A1

1361. Mitochondrial Carrier (Mc) Tcdb:2.A.29.7.2 (reversible) (r2377_REV)
   AKG [mitochondria] + cis-aconitate [cytosol] -> AKG [cytosol] + cis-aconitate [mitochondria]
   Genes: SLC25A1

1362. Mitochondrial Carrier (Mc) Tcdb:2.A.29.7.2 (reversible) (r2378_REV)
   cis-aconitate [cytosol] + succinate [mitochondria] -> cis-aconitate [mitochondria] + succinate [cytosol]
   Genes: SLC25A1

1363. Mitochondrial Carrier (Mc) Tcdb:2.A.29.7.2 (r2375)
   isocitrate [mitochondria] + succinate [cytosol] -> isocitrate [cytosol] + succinate [mitochondria]
   Genes: SLC25A1

1364. (reversible) (HMR_6297_REV)
   isocitrate [cytosol] + PEP [mitochondria] -> isocitrate [mitochondria] + PEP [cytosol]
   Genes: SLC25A1

1365. Mitochondrial Carrier (Mc) Tcdb:2.A.29.7.2 (r2376)
   isocitrate [mitochondria] + oxalate [cytosol] -> isocitrate [cytosol] + oxalate [mitochondria]
   Genes: SLC25A1

1366. Mitochondrial Carrier (Mc) Tcdb:2.A.29.7.2 (reversible) (r0913_REV)
   isocitrate [cytosol] + malate [mitochondria] -> isocitrate [mitochondria] + malate [cytosol]
   Genes: SLC25A1

1367. HMR_6522
   malate [cytosol] + thiosulfate [mitochondria] -> malate [mitochondria] + thiosulfate [cytosol]
   Genes: SLC25A10

1368. (reversible) (HMR_4867_REV)
   malate [mitochondria] + sulfate [cytosol] -> malate [cytosol] + sulfate [mitochondria]
   Genes: SLC25A10

1369. (reversible) (HMR_4865_REV)
   malate [cytosol] + Pi [mitochondria] -> malate [mitochondria] + Pi [cytosol]
   Genes: SLC25A10

1370. (reversible) (HMR_4868_REV)
   malate [mitochondria] + sulfite [cytosol] -> malate [cytosol] + sulfite [mitochondria]
   Genes: SLC25A10

1371. HMR_4872
   malonate [cytosol] + sulfite [mitochondria] -> malonate [mitochondria] + sulfite [cytosol]
   Genes: SLC25A10

1372. HMR_4870
   malonate [mitochondria] + Pi [cytosol] -> malonate [cytosol] + Pi [mitochondria]
   Genes: SLC25A10

1373. HMR_4871
   malonate [cytosol] + sulfate [mitochondria] -> malonate [mitochondria] + sulfate [cytosol]
   Genes: SLC25A10

1374. (reversible) (HMR_4871_REV)
   malonate [mitochondria] + sulfate [cytosol] -> malonate [cytosol] + sulfate [mitochondria]
   Genes: SLC25A10

1375. (reversible) (HMR_4870_REV)
   malonate [cytosol] + Pi [mitochondria] -> malonate [mitochondria] + Pi [cytosol]
   Genes: SLC25A10

1376. (reversible) (HMR_4872_REV)
   malonate [mitochondria] + sulfite [cytosol] -> malonate [cytosol] + sulfite [mitochondria]
   Genes: SLC25A10

1377. (reversible) (HMR_4864_REV)
   succinate [mitochondria] + sulfite [cytosol] -> succinate [cytosol] + sulfite [mitochondria]
   Genes: SLC25A10

1378. (reversible) (HMR_4862_REV)
   Pi [mitochondria] + succinate [cytosol] -> Pi [cytosol] + succinate [mitochondria]
   Genes: SLC25A10

1379. HMR_4862
   Pi [cytosol] + succinate [mitochondria] -> Pi [mitochondria] + succinate [cytosol]
   Genes: SLC25A10

1380. Mitochondrial Carrier (Mc) Tcdb:2.A.29.7.2 (reversible) (r2375_REV)
   isocitrate [cytosol] + succinate [mitochondria] -> isocitrate [mitochondria] + succinate [cytosol]
   Genes: SLC25A1

1381. (No1) (HMR_4184No1)
   2 ferricytochrome C [mitochondria] + H2O [cytosol] + sulfite [cytosol] + 9.8853e-06 prot_P51687 [extracellular] -> 2 ferrocytochrome C [mitochondria] + 2 H+ [cytosol] + sulfate [cytosol]
   Genes: SUOX

1382. (reversible) (HMR_6522_REV)
   malate [mitochondria] + thiosulfate [cytosol] -> malate [cytosol] + thiosulfate [mitochondria]
   Genes: SLC25A10

1383. Mitochondrial Carrier (Mc) Tcdb:2.A.29.7.2 (reversible) (r2379_REV)
   cis-aconitate [cytosol] + malate [mitochondria] -> cis-aconitate [mitochondria] + malate [cytosol]
   Genes: SLC25A1

1384. Mitochondrial Carrier (Mc) Tcdb:2.A.29.7.2 (reversible) (r1147_REV)
   AKG [mitochondria] + isocitrate [cytosol] -> AKG [cytosol] + isocitrate [mitochondria]
   Genes: SLC25A1

1385. Mitochondrial Carrier (Mc) Tcdb:2.A.29.7.2 (reversible) (r2376_REV)
   isocitrate [cytosol] + oxalate [mitochondria] -> isocitrate [mitochondria] + oxalate [cytosol]
   Genes: SLC25A1

1386. (reversible) (HMR_6331_REV)
   oxalate [cytosol] + Pi [mitochondria] -> oxalate [mitochondria] + Pi [cytosol]
   Genes: SLC25A10

1387. HMR_6331
   oxalate [mitochondria] + Pi [cytosol] -> oxalate [cytosol] + Pi [mitochondria]
   Genes: SLC25A10

1388. Mitochondrial Carrier (Mc) Tcdb:2.A.29.7.2 (reversible) (r2374_REV)
   citrate [cytosol] + oxalate [mitochondria] -> citrate [mitochondria] + oxalate [cytosol]
   Genes: SLC25A1

1389. Mitochondrial Carrier (Mc) Tcdb:2.A.29.7.2 (reversible) (r2380_REV)
   cis-aconitate [cytosol] + oxalate [mitochondria] -> cis-aconitate [mitochondria] + oxalate [cytosol]
   Genes: SLC25A1

1390. Mitochondrial Carrier (Mc) Tcdb:2.A.29.7.2 (reversible) (r2373_REV)
   AKG [mitochondria] + citrate [cytosol] -> AKG [cytosol] + citrate [mitochondria]
   Genes: SLC25A1

1391. HMR_8076
   2 HCO3- [cytosol] + Na+ [cytosol] -> 2 HCO3- [extracellular] + Na+ [extracellular]
   Genes: SLC4A7 or SLC4A4

1392. HMR_8077
   3 HCO3- [cytosol] + Na+ [cytosol] -> 3 HCO3- [extracellular] + Na+ [extracellular]
   Genes: SLC4A7 or SLC4A4

1393. Resistance-Nodulation-Cell Division (Rnd) Tcdb:2.A.60.1.14 (r2157)
   glutathionyl-leukotriene C4 [cytosol] + HCO3- [cytosol] + Chenodeoxycholate [extracellular] -> glutathionyl-leukotriene C4 [extracellular] + HCO3- [extracellular] + Chenodeoxycholate [cytosol]
   Genes: SLCO1A2

1394. Taurocholic acid 3-sulfate transport via bicarbonate countertransport (TCA3St)
   HCO3- [cytosol] + Taurocholic acid 3-sulfate [extracellular] -> HCO3- [extracellular] + Taurocholic acid 3-sulfate [cytosol]
   Genes: SLCO1B3

1395. Taurocholic acid 3-sulfate ABC bile acid transporter (TCA3Sabc)
   ATP [cytosol] + H2O [cytosol] + Taurocholic acid 3-sulfate [cytosol] -> ADP [cytosol] + H+ [cytosol] + Pi [cytosol] + Taurocholic acid 3-sulfate [extracellular]
   Genes: ABCC2 or ABCC3 or ABCG2 or ABCC4

1396. Taurochenodeoxycholic acid 3-sulfate transport via bicarbonate countertransport (TCDCA3St)
   HCO3- [cytosol] + Taurochenodeoxycholic acid 3-sulfate [extracellular] -> HCO3- [extracellular] + Taurochenodeoxycholic acid 3-sulfate [cytosol]
   Genes: SLCO1B3

1397. Taurochenodeoxycholic acid 3-sulfate ABC bile acid transporter (TCDCA3Sabc)
   ATP [cytosol] + H2O [cytosol] + Taurochenodeoxycholic acid 3-sulfate [cytosol] -> ADP [cytosol] + H+ [cytosol] + Pi [cytosol] + Taurochenodeoxycholic acid 3-sulfate [extracellular]
   Genes: ABCC2 or ABCC3 or ABCG2 or ABCC4

1398. Taurodeoxycholic acid 3-sulfate transport via bicarbonate countertransport (TDCA3St)
   HCO3- [cytosol] + Taurodeoxycholic acid 3-sulfate [extracellular] -> HCO3- [extracellular] + Taurodeoxycholic acid 3-sulfate [cytosol]
   Genes: SLCO1B3

1399. Taurodeoxycholic acid 3-sulfate ABC bile acid transporter (TDCA3Sabc)
   ATP [cytosol] + H2O [cytosol] + Taurodeoxycholic acid 3-sulfate [cytosol] -> ADP [cytosol] + H+ [cytosol] + Pi [cytosol] + Taurodeoxycholic acid 3-sulfate [extracellular]
   Genes: ABCC2 or ABCC3 or ABCG2 or ABCC4

1400. taurohyocholic acid transport via bicarbonate countertransport (THYOCHOLt)
   HCO3- [cytosol] + Taurohyocholic acid; N-(3alpha,6alpha,7alpha-Trihydroxy-5beta-cholan-24-oyl)taurine [extracellular] -> HCO3- [extracellular] + Taurohyocholic acid; N-(3alpha,6alpha,7alpha-Trihydroxy-5beta-cholan-24-oyl)taurine [cytosol]
   Genes: SLC51A

1401. taurohyocholic acid ABC bile acid transporter (THYOCHOLabc)
   ATP [cytosol] + H2O [cytosol] + Taurohyocholic acid; N-(3alpha,6alpha,7alpha-Trihydroxy-5beta-cholan-24-oyl)taurine [cytosol] -> ADP [cytosol] + H+ [cytosol] + Pi [cytosol] + Taurohyocholic acid; N-(3alpha,6alpha,7alpha-Trihydroxy-5beta-cholan-24-oyl)taurine [extracellular]
   Genes: ABCC2 or ABCC3

1402. Tauroursodeoxycholic acid 3-sulfate transport via bicarbonate countertransport (TUDCA3St)
   HCO3- [cytosol] + Tauroursodeoxycholic acid 3-sulfate [extracellular] -> HCO3- [extracellular] + Tauroursodeoxycholic acid 3-sulfate [cytosol]
   Genes: SLCO1B3

1403. Tauroursodeoxycholic acid 3-sulfate ABC bile acid transporter (TUDCA3Sabc)
   ATP [cytosol] + H2O [cytosol] + Tauroursodeoxycholic acid 3-sulfate [cytosol] -> ADP [cytosol] + H+ [cytosol] + Pi [cytosol] + Tauroursodeoxycholic acid 3-sulfate [extracellular]
   Genes: ABCC2 or ABCC3 or ABCG2 or ABCC4

1404. Ursocholic acid transport via bicarbonate countertransport (UCHOLt)
   HCO3- [cytosol] + Ursocholic acid; 3alpha,7beta,12alpha-Trihydroxy-5beta-cholan-24-oic acid; 3alpha,7beta,12alpha-Trihydroxy-5beta-cholanic acid; 7beta-Hydroxyisocholic acid; 7-Epicholic acid [extracellular] -> HCO3- [extracellular] + Ursocholic acid; 3alpha,7beta,12alpha-Trihydroxy-5beta-cholan-24-oic acid; 3alpha,7beta,12alpha-Trihydroxy-5beta-cholanic acid; 7beta-Hydroxyisocholic acid; 7-Epicholic acid [cytosol]
   Genes: SLC51A

1405. Ursocholic acid ABC bile acid transporter (UCHOLabc)
   ATP [cytosol] + H2O [cytosol] + Ursocholic acid; 3alpha,7beta,12alpha-Trihydroxy-5beta-cholan-24-oic acid; 3alpha,7beta,12alpha-Trihydroxy-5beta-cholanic acid; 7beta-Hydroxyisocholic acid; 7-Epicholic acid [cytosol] -> ADP [cytosol] + H+ [cytosol] + Pi [cytosol] + Ursocholic acid; 3alpha,7beta,12alpha-Trihydroxy-5beta-cholan-24-oic acid; 3alpha,7beta,12alpha-Trihydroxy-5beta-cholanic acid; 7beta-Hydroxyisocholic acid; 7-Epicholic acid [extracellular]
   Genes: ABCC2 or ABCC3 or ABCC4

1406. Ursodeoxycholic acid 3-sulfate transport via bicarbonate countertransport (UDCA3St)
   HCO3- [cytosol] + Ursodeoxycholic acid 3-sulfate [extracellular] -> HCO3- [extracellular] + Ursodeoxycholic acid 3-sulfate [cytosol]
   Genes: SLCO1B3

1407. Ursodeoxycholic acid 3-sulfate ABC bile acid transporter (UDCA3Sabc)
   ATP [cytosol] + H2O [cytosol] + Ursodeoxycholic acid 3-sulfate [cytosol] -> ADP [cytosol] + H+ [cytosol] + Pi [cytosol] + Ursodeoxycholic acid 3-sulfate [extracellular]
   Genes: ABCC2 or ABCC3 or ABCG2 or ABCC4

1408. Ursodeoxycholic acid transport via bicarbonate countertransport (UDCHOLt)
   HCO3- [cytosol] + ursodeoxycholate [extracellular] -> HCO3- [extracellular] + ursodeoxycholate [cytosol]
   Genes: SLC51A

1409. Transport of Bile Acid, Ursodeoxycholate, Active Transport (HC02194te)
   ATP [cytosol] + H2O [cytosol] + ursodeoxycholate [cytosol] -> ADP [cytosol] + H+ [cytosol] + Pi [cytosol] + ursodeoxycholate [extracellular]
   Genes: ABCC2 or ABCC3 or ABCC4

1410. Transport of Taurodeoxycholate, Antiport with Bicarbonate (reversible) (C05463t2_REV)
   HCO3- [cytosol] + taurodeoxycholate [extracellular] -> HCO3- [extracellular] + taurodeoxycholate [cytosol]

1411. Transport of Taurodeoxycholate (C05463t1)
   ATP [cytosol] + H2O [cytosol] + taurodeoxycholate [cytosol] -> ADP [cytosol] + H+ [cytosol] + Pi [cytosol] + taurodeoxycholate [extracellular]
   Genes: ABCC3

1412. HMR_6056
   triiodothyronine [cytosol] -> triiodothyronine [extracellular]
   Genes: SLC16A2

1413. (reversible) (HMR_6056_REV)
   triiodothyronine [extracellular] -> triiodothyronine [cytosol]
   Genes: SLC16A2

1414. HMR_6797
   triiodothyronine [cytosol] -> triiodothyronine [endoplasmic reticulum]

1415. (reversible) (HMR_6797_REV)
   triiodothyronine [endoplasmic reticulum] -> triiodothyronine [cytosol]

1416. HMR_6055
   thyroxine [cytosol] -> thyroxine [extracellular]
   Genes: SLCO4A1 or SLC16A2 or SLCO3A1

1417. (reversible) (HMR_6055_REV)
   thyroxine [extracellular] -> thyroxine [cytosol]
   Genes: SLCO4A1 or SLC16A2 or SLCO3A1

1418. HMR_6392
   ATP [cytosol] + H2O [cytosol] + sulfotaurolithocholate [cytosol] -> ADP [cytosol] + Pi [cytosol] + sulfotaurolithocholate [extracellular]
   Genes: ABCC1

1419. ATP-Binding Cassette (ABC) Tcdb:3.A.1.208.8 (r2505)
   ATP [cytosol] + H2O [cytosol] + sulfotaurolithocholate [cytosol] -> ADP [cytosol] + H+ [cytosol] + Pi [cytosol] + sulfotaurolithocholate [extracellular]
   Genes: ABCC1

1420. HMR_5444
   ATP [cytosol] + H2O [cytosol] + S-glutathionyl-2-4-dinitrobenzene [cytosol] -> ADP [cytosol] + Pi [cytosol] + S-glutathionyl-2-4-dinitrobenzene [extracellular]
   Genes: ABCC5

1421. ATP-Binding Cassette (ABC) Tcdb:3.A.1.208.15 (r1532), EC 2.3.1.86
   ATP [cytosol] + H2O [cytosol] + S-glutathionyl-2-4-dinitrobenzene [cytosol] -> ADP [cytosol] + H+ [cytosol] + Pi [cytosol] + S-glutathionyl-2-4-dinitrobenzene [extracellular]
   Genes: ABCC5

1422. (No1) (HMR_5005No1)
   bilirubin [extracellular] + Na+ [extracellular] + 0.00055006 prot_P00450 [extracellular] -> bilirubin [cytosol] + Na+ [cytosol]
   Genes: CP

1423. HMR_5445
   ATP [cytosol] + H2O [cytosol] + S-glutathionyl-ethacrynic acid [cytosol] -> ADP [cytosol] + Pi [cytosol] + S-glutathionyl-ethacrynic acid [extracellular]
   Genes: ABCC5

1424. Transport of Lithocholate, Active Transport (C03990ATP), EC 6.3.2.11
   ATP [cytosol] + H2O [cytosol] + lithocholate [cytosol] -> ADP [cytosol] + H+ [cytosol] + lithocholate [extracellular] + Pi [cytosol]
   Genes: ABCC3

1425. ATP-Binding Cassette (ABC) Tcdb:3.A.1.208.15 (r1531), EC 2.3.1.86
   ATP [cytosol] + glutathionyl-leukotriene C4 [cytosol] + H2O [cytosol] -> ADP [cytosol] + glutathionyl-leukotriene C4 [extracellular] + H+ [cytosol] + Pi [cytosol]
   Genes: ABCC5

1426. HMR_4940
   GSH [cytosol] + Pi [mitochondria] -> GSH [mitochondria] + Pi [cytosol]
   Genes: SLC25A10

1427. (reversible) (HMR_4940_REV)
   GSH [mitochondria] + Pi [cytosol] -> GSH [cytosol] + Pi [mitochondria]
   Genes: SLC25A10

1428. ATP-Binding Cassette (ABC) Tcdb:3.A.1.208.15 (r1530), EC 2.3.1.86
   ATP [cytosol] + GSH [cytosol] + H2O [cytosol] -> ADP [cytosol] + GSH [extracellular] + H+ [cytosol] + Pi [cytosol]
   Genes: ABCC5

1429. ABC Bile Acid Transporter (TCHOLAt3)
   ATP [cytosol] + H2O [cytosol] + taurocholate [cytosol] -> ADP [cytosol] + H+ [cytosol] + Pi [cytosol] + taurocholate [extracellular]
   Genes: ABCC3

1430. HMR_6526
   2 chloride [extracellular] + Na+ [extracellular] + NH4+ [extracellular] -> 2 chloride [cytosol] + Na+ [cytosol] + NH4+ [cytosol]
   Genes: SLC12A2

1431. HMR_6527
   chloride [extracellular] + NH4+ [extracellular] -> chloride [cytosol] + NH4+ [cytosol]
   Genes: SLC12A7 or SLC12A4 or SLC12A6

1432. HMR_6533
   2 chloride [extracellular] + hydroxide [cytosol] -> 2 chloride [cytosol] + hydroxide [extracellular]
   Genes: SLC26A6

1433. HMR_7682
   5-formyl-THF [cytosol] + hydroxide [extracellular] -> 5-formyl-THF [extracellular] + hydroxide [cytosol]
   Genes: SLC19A1

1434. 5-Formyltetrahydrofolate Transport via Anion Exchange (5FTHFt2)
   5-formyl-THF [extracellular] + H2O [cytosol] -> 5-formyl-THF [cytosol] + H2O [extracellular]
   Genes: SLC19A1

1435. 5-Formyltetrahydrofolate Transport via Anion Exchange (reversible) (5FTHFt2_REV)
   5-formyl-THF [cytosol] + H2O [extracellular] -> 5-formyl-THF [extracellular] + H2O [cytosol]
   Genes: SLC19A1

1436. (reversible) (HMR_7682_REV)
   5-formyl-THF [extracellular] + hydroxide [cytosol] -> 5-formyl-THF [cytosol] + hydroxide [extracellular]
   Genes: SLC19A1

1437. HMR_7683
   5-methyl-THF [cytosol] + hydroxide [extracellular] -> 5-methyl-THF [extracellular] + hydroxide [cytosol]
   Genes: SLC19A1

1438. 5-Methyltetrahydrofolate Transport via Anion Exchange (5MTHFt2)
   5-methyl-THF [extracellular] + H2O [cytosol] -> 5-methyl-THF [cytosol] + H2O [extracellular]
   Genes: SLC19A1

1439. HMR_3916
   5-methyl-THF [cytosol] -> 5-methyl-THF [extracellular]
   Genes: FOLR1

1440. (reversible) (HMR_3916_REV)
   5-methyl-THF [extracellular] -> 5-methyl-THF [cytosol]
   Genes: FOLR1

1441. 5-Methyltetrahydrofolate Transport via Anion Exchange (reversible) (5MTHFt2_REV)
   5-methyl-THF [cytosol] + H2O [extracellular] -> 5-methyl-THF [extracellular] + H2O [cytosol]
   Genes: SLC19A1

1442. (reversible) (HMR_7683_REV)
   5-methyl-THF [extracellular] + hydroxide [cytosol] -> 5-methyl-THF [cytosol] + hydroxide [extracellular]
   Genes: SLC19A1

1443. HMR_7684
   folate [cytosol] + hydroxide [extracellular] -> folate [extracellular] + hydroxide [cytosol]
   Genes: SLC19A1

1444. HMR_5007
   folate [extracellular] -> folate [cytosol]
   Genes: FOLR1

1445. HMR_5006
   folate [cytosol] -> folate [mitochondria]

1446. Folate Transport by ABCa11 (FOLABCCte)
   ATP [cytosol] + folate [cytosol] + H2O [cytosol] -> ADP [cytosol] + folate [extracellular] + H+ [cytosol] + Pi [cytosol]
   Genes: ABCC2 or ABCC1 or ABCC5 or ABCG2 or ABCC4

1447. Folate Transport via Anion Antiport (FOLt2), EC 3.1.3.11
   folate [extracellular] + H2O [cytosol] -> folate [cytosol] + H2O [extracellular]
   Genes: SLC19A1

1448. Folate Transport via Anion Antiport (reversible) (FOLt2_REV), EC 3.1.3.11
   folate [cytosol] + H2O [extracellular] -> folate [extracellular] + H2O [cytosol]
   Genes: SLC19A1

1449. Transport of Folate (FOLTle)
   folate [extracellular] + H+ [extracellular] -> folate [cytosol] + H+ [cytosol]
   Genes: SLC46A1

1450. (reversible) (HMR_7684_REV)
   folate [extracellular] + hydroxide [cytosol] -> folate [cytosol] + hydroxide [extracellular]
   Genes: SLC19A1

1451. HMR_7685
   hydroxide [extracellular] + THF [cytosol] -> hydroxide [cytosol] + THF [extracellular]
   Genes: SLC19A1

1452. HMR_7686
   hydroxide [cytosol] + thiamin-P [extracellular] -> hydroxide [extracellular] + thiamin-P [cytosol]
   Genes: SLC19A1

1453. HMR_7687
   3 hydroxide [extracellular] + thiamin-PPP [cytosol] -> 3 hydroxide [cytosol] + thiamin-PPP [extracellular]
   Genes: SLC19A1

1454. Hydroxyprogesterone Transport, Antiport (APRGSTRNt1e)
   20alpha-hydroxy-4-pregnen-3-one [extracellular] + hydroxide [cytosol] -> 20alpha-hydroxy-4-pregnen-3-one [cytosol] + hydroxide [extracellular]
   Genes: SLC19A1

1455. Hydroxyprogesterone Transport, Antiport (reversible) (APRGSTRNt1e_REV)
   20alpha-hydroxy-4-pregnen-3-one [cytosol] + hydroxide [extracellular] -> 20alpha-hydroxy-4-pregnen-3-one [extracellular] + hydroxide [cytosol]
   Genes: SLC19A1

1456. Transport by Rfc into Extracellular Space (MLTHFte2)
   hydroxide [cytosol] + 5,10-methylene-THF [extracellular] -> 5,10-methylene-THF [cytosol] + hydroxide [extracellular]
   Genes: SLC19A1

1457. Transport by ABCa11 into Extracellular Space (MLTHFte1)
   5,10-methylene-THF [cytosol] + ATP [cytosol] + H2O [cytosol] -> ADP [cytosol] + H+ [cytosol] + Pi [cytosol] + 5,10-methylene-THF [extracellular]
   Genes: ABCC2 or ABCC1 or ABCC5 or ABCG2 or ABCC4

1458. Transport by Pcet into Extracellular Space (MLTHFte)
   H+ [extracellular] + 5,10-methylene-THF [extracellular] -> 5,10-methylene-THF [cytosol] + H+ [cytosol]
   Genes: SLC46A1

1459. HMR_3950
   5,10-methylene-THF [cytosol] -> 5,10-methylene-THF [mitochondria]

1460. (reversible) (HMR_3950_REV)
   5,10-methylene-THF [mitochondria] -> 5,10-methylene-THF [cytosol]

1461. Transport by Rfc into Extracellular Space (reversible) (MLTHFte2_REV)
   5,10-methylene-THF [cytosol] + hydroxide [extracellular] -> hydroxide [cytosol] + 5,10-methylene-THF [extracellular]
   Genes: SLC19A1

1462. Transport by Folr into Extracellular Space (MLTHFte3), EC 3.6.3.44
   5,10-methylene-THF [extracellular] -> 5,10-methylene-THF [cytosol]
   Genes: FOLR1